One subsystem of Gut microbiome atlas model msp_1457, a genome-scale metabolic model of Fenollaria massiliensis (metagenomic species pangenome msp_1457): 15 reactions.
The model file names no subsystems; reactions are grouped by the subsystem or pathway that their identifiers have in BiGG, VMH, KEGG or MetaCyc, so a group may be only a fragment of its pathway.

1. serine O-acetyltransferase, EC 2.3.1.30
   Acetyl-CoA + L-Serine → CoA + O-Acetyl-L-serine  (cytosol)

2. L-Serine hydro-lyase (deaminating), EC 4.3.1.17
   L-Serine ⇌ H2O + Dehydroalanine  (cytosol)

3. L-Cysteine L-homocysteine-lyase (deaminating), EC 4.1.99.1, 4.4.1.1, 4.4.1.8
   H2O + L-Cysteine → NH3 + Pyruvate + H2S  (cytosol)

4. L-Cystine Lysteine-lyase (deaminating), EC 4.4.1.1, 4.4.1.8
   H2O + L-Cystine ⇌ NH3 + Pyruvate + Thiocysteine  (cytosol)

5. L-Cysteine:oxygen oxidoreductase, EC 1.13.11.20
   O2 + L-Cysteine → H+ + 3-Sulfinoalanine  (cytosol)

6. 5-Methyltetrahydrofolate:L-homocysteine S-methyltransferase, EC 2.1.1.13, 2.1.1.14
   5-Methyltetrahydrofolate + Homocysteine → L-Methionine + Tetrahydrofolate  (cytosol)

7. ATP:L-methione S-adenosyltransferase, EC 2.5.1.6
   H2O + ATP + L-Methionine ⇌ Phosphate + PPi + S-Adenosyl-L-methionine  (cytosol)

8. S-Adenosyl-L-methionine carboxy-lyase, EC 4.1.1.50
   S-Adenosyl-L-methionine + H+ → CO2 + S-Adenosylmethioninamine  (cytosol)

9. S-Adenosyl-L-methionine:DNA (cytosine-5-)-methyltransferase, EC 2.1.1.37
   S-Adenosyl-L-methionine + DNA cytosine → S-Adenosyl-homocysteine + H+ + DNA 5-methylcytosine  (cytosol)

10. S-Adenosyl-L-homocysteine homocysteinylribohydrolase, EC 3.2.2.9
   H2O + S-Adenosyl-homocysteine ⇌ Adenine + S-Ribosylhomocysteine  (cytosol)

11. 5'-Methylthioadenosine:orthophosphate, EC 2.4.2.28
   Phosphate + H+ + 5-Methylthioadenosine ⇌ Adenine + methylthioribose-1-phosphate  (cytosol)

12. 5-Methylthio-5-deoxy-D-ribose-1-phosphate ketol-isomerase, EC 5.3.1.23
   methylthioribose-1-phosphate ⇌ methylthioribulose-1-phosphate  (cytosol)

13. S-Methyl-5-thio-D-ribulose-1-phosphate hydro-lyase, EC 4.2.1.109
   methylthioribulose-1-phosphate → H2O + 2,3-diketo5-methylthio-1-phosphopentane  (cytosol)

14. 5-Methyltetrahydropteroyltri-L-glutamate:L-homocysteine, EC 2.1.1.14
   5-Methyltetrahydropteroyltri-L-glutamate + Homocysteine → L-Methionine + Tetrahydropteroyltri-L-glutamate  (cytosol)

15. L-cysteate bisulfite-lyase (deaminating), EC 4.4.1.25
   H2O + L-Cysteate → NH3 + Pyruvate + Sulfite  (cytosol)

Subsystem: Cysteine and methionine metabolism